AGORA 1.03 Bacteroides uniformis ATCC 8492: Arginine and proline metabolism
Organism: Bacteroides uniformis ATCC 8492
17 reactions and 19 genes.

reaction | equation | compartment | EC | gene rule | PMID
ACOCT: N-acetylornithine carbamoyltransferase | N(2)-acetyl-L-ornithine + Carbamoyl phosphate → N-Acetyl-L-citrulline + phosphate | cytosol | - | 411479.10.peg.739 | -
ACOTA: acetylornithine transaminase | N(2)-acetyl-L-ornithine + 2-Oxoglutarate ⇌ 2-acetamido-5-oxopentanoate + L-glutamate(1-) | cytosol | 2.6.1.11 | 411479.10.peg.719 | -
GLU5K: glutamate 5-kinase | ATP + L-glutamate(1-) → ADP + L-Glutamate 5-phosphate | cytosol | 2.7.2.11 | 411479.10.peg.737 | -
G5SDr: Glutamate-5-semialdehyde dehydrogenase, reversible | L-Glutamate 5-phosphate + H+ + NADPH ⇌ L-Glutamate 5-semialdehyde + NADP+ + phosphate | cytosol | - | 411479.10.peg.738 | -
ORNTAC: ornithine transacetylase | N(2)-acetyl-L-ornithine + L-glutamate(1-) ⇌ N-acetyl-L-glutamate(2-) + Ornithine | cytosol | 2.3.1.35 | 411479.10.peg.3326 | -
ACGK: acetylglutamate kinase | N-acetyl-L-glutamate(2-) + ATP → N-acetyl-L-gamma-glutamyl phosphate(3-) + ADP | cytosol | 2.7.2.8 | 411479.10.peg.1146 | -
HYPSUCORNS: putative succinylornthine synthesis (hypothetical reaction) | Ornithine + Succinate → H2O + N2-Succinyl-L-ornithine | cytosol | - | - | -
SUCORNTC: N-succinyl-L-ornithine transcarbamylase | Carbamoyl phosphate + N2-Succinyl-L-ornithine → phosphate + N-succinyl-L-citrulline | cytosol | - | - | -
SUCCITRDSs: N-succinyl-L-citrulline desuccinylase (spontaneous) | H2O + N-succinyl-L-citrulline → L-citrulline + H+ + Succinate | cytosol | - | - | -
ARGDC: arginine decarboxylase | L-argininium(1+) + H+ → agmatinium(2+) + CO2 | cytosol | 4.1.1.19 | 411479.1.peg.1147 | -
AGMD: Agmantine deiminase | agmatinium(2+) + H2O → N-Carbamoylputrescine + Ammonium | cytosol | - | 411479.1.peg.2123 | -
NCPTRCA: N-Carbamoylputrescine amidase | H2O + 2 H+ + N-Carbamoylputrescine → CO2 + Ammonium + Putrescine | cytosol | - | 411479.1.peg.2124 | -
EHGLAT: L-Erythro-4-Hydroxyglutamate:2-Oxoglutarate Aminotransferase | 2-Oxoglutarate + erythro-4-hydroxy-L-glutamate(1-) → 4-hydroxy-2-oxoglutarate(2-) + L-glutamate(1-) | cytosol | 2.6.1.23 | 411479.1.peg.3155 or (411479.1.peg.3671 and 411479.1.peg.505 and 411479.1.peg.506 and 411479.1.peg.541) | -
DDPGA: 2-dehydro-3-deoxy-phosphogluconate aldolase | 4-hydroxy-2-oxoglutarate(2-) ⇌ glyoxylate + pyruvate | cytosol | 4.1.3.16, 4.1.3.42 | 411479.1.peg.1936 | -
MTAN: methylthioadenosine nucleosidase | 5-Methylthioadenosine + H2O → 5-Methylthio-D-ribose + Adenine | cytosol | 3.2.2.16, 3.2.2.9 | 411479.1.peg.1445 or 411479.1.peg.3500 | -
P5CRyr: L-ProlineNADP+ 5-oxidoreductase | NADP+ + L-proline ⇌ 1-Pyrroline-5-carboxylate + 2 H+ + NADPH | cytosol | - | 411479.10.peg.720 | -
PRO1x: L-ProlineNAD+ 5-Oxidoreductase | NAD+ + L-proline → 1-Pyrroline-5-carboxylate + 2 H+ + NADH | cytosol | 1.5.1.2, 1.5.99.8 | 411479.1.peg.720 | -

Genes: 411479.10.peg.1146, 411479.10.peg.739, 411479.10.peg.719, 411479.1.peg.2123, 411479.1.peg.1147, 411479.1.peg.1936, 411479.1.peg.3155, 411479.1.peg.3671, 411479.1.peg.505, 411479.1.peg.506, 411479.1.peg.541, 411479.10.peg.738, 411479.10.peg.737, 411479.1.peg.1445, 411479.1.peg.3500, 411479.1.peg.2124, 411479.10.peg.3326, 411479.10.peg.720, 411479.1.peg.720